Cardiolipin Biosynthesis CL(i-13:0/22:0/i-24:0/25:0) (SMP0339794)

Organism: Mus musculus
Category: Metabolite Pathway / Metabolic

Description
Cardiolipin (CL) is an important component of the inner mitochondrial membrane where it constitutes about 20% of the total lipid composition. It is essential for the optimal function of numerous enzymes that are involved in mitochondrial energy metabolism (Wikipedia). Cardiolipin biosynthesis occurs mainly in the mitochondria, but there also exists an alternative synthesis route for CDP-diacylglycerol that takes place in the endoplasmic reticulum. This second route may supplement this pathway. All membrane-localized enzymes are coloured dark green in the image. First, dihydroxyacetone phosphate (or glycerone phosphate) from glycolysis is used by the cytosolic enzyme glycerol-3-phosphate dehydrogenase [NAD(+)] to synthesize sn-glycerol 3-phosphate. Second, the mitochondrial outer membrane enzyme glycerol-3-phosphate acyltransferase esterifies an acyl-group to the sn-1 position of sn-glycerol 3-phosphate to form 1-acyl-sn-glycerol 3-phosphate (lysophosphatidic acid or LPA). Third, the enzyme 1-acyl-sn-glycerol-3-phosphate acyltransferase converts LPA into phosphatidic acid (PA or 1,2-diacyl-sn-glycerol 3-phosphate) by esterifying an acyl-group to the sn-2 position of the glycerol backbone. PA is then transferred to the inner mitochondrial membrane to continue cardiolipin synthesis. Fourth, magnesium-dependent phosphatidate cytidylyltransferase catalyzes the conversion of PA into CDP-diacylglycerol. Fifth, CDP-diacylglycerol--glycerol-3-phosphate 3-phosphatidyltransferase synthesizes phosphatidylglycerophosphate (PGP). Sixth, phosphatidylglycerophosphatase and protein-tyrosine phosphatase dephosphorylates PGP to form phosphatidylglycerol (PG). Last, cardiolipin synthase catalyzes the synthesis of cardiolipin by transferring a phosphatidyl group from a second CDP-diacylglycerol to PG. It requires a divalent metal cation cofactor.

References
PMID 3027100, PMID 3755721, PMID 3015943, PMID 1721057, PMID 16682971, PMID 16141072